Organism: Escherichia coli O127:H6 str. E2348/69
Category: Metabolite Pathway / Metabolic
Propagated by homology from SMP0002117

Summary:
Escherichia coli can utilize D-xylose as the sole source of carbon and energy for the cell. A low-affinity proton motive force or a high-affinity ATP-driven (ABC) transport system brings unphosphorylated D-xylose into the cell. Following entry, D-xylose is converted to D-xylulose by an isomerase and then converted to the pentose phosphate pathway intermediate, D-xylulose 5-phosphate via a kinase. D-xylulose 5-phosphate can then enter pathways of metabolism to meet the cells needs.

References:
PMID 6327696, PMID 6320721, PMID 6325179, PMID 8041620, PMID 9278503, PMID 2820984, PMID 3543693, PMID 8265357

Pathway: Xylose Degradation I (SMP0348808, PW354584)